Sphingolipid metabolism in Bacteroides sp. CAG:875 & sp. 2789STDY5834845 (metagenomic species pangenome msp_0101)
Subsystem of Gut microbiome atlas model msp_0101, a genome-scale metabolic model of Bacteroides sp. CAG:875 & sp. 2789STDY5834845 (metagenomic species pangenome msp_0101). It holds 6 reactions.
The model file names no subsystems; reactions are grouped by the subsystem or pathway that their identifiers have in BiGG, VMH, KEGG or MetaCyc, so a group may be only a fragment of its pathway.

1. beta-D-Galactosyl-1,4-beta-D-glucosylceramide galactohydrolase, EC 3.2.1.23
   H2O + LacCer -> beta D-Galactose + Glucocerebroside  (cytosol)

2. D-Glucosyl-N-acylsphingosine glucohydrolase, EC 3.2.1.45
   H2O + Glucocerebroside -> D-Glucose + Ceramide  (cytosol)

3. Acylneuraminyl hydrolase, EC 3.2.1.18
   H2O + GM4 -> Neu5Ac + Cerebroside  (cytosol)

4. Sulfatide sulfohydrolase, EC 3.1.6.1, 3.1.6.8
   H2O + Sulfatide -> Sulfate + H+ + Cerebroside  (cytosol)

5. beta-D-Galactosyl-1,4-beta-D-glucosylceramide galactohydrolase, EC 3.2.1.23
   H2O + LacCer -> Galactose + Glucocerebroside  (cytosol)

6. Digalactosylceramide galactohydrolase, EC 3.2.1.22
   H2O + Digalactosylceramide -> Galactose + Cerebroside  (cytosol)